Butanoate metabolism in Thermodesulfobium narugense DSM 14796
Subsystem of Path2Models BMID000000140601, a genome-scale metabolic model of Thermodesulfobium narugense DSM 14796. It holds 10 reactions and 19 genes.
The model assigns no subsystems; reactions are grouped by the KEGG pathway of their KEGG reaction, so a group may be only a fragment of its pathway. Arrows are two-way because the pipeline did not curate directions.

1. Succinate:ubiquinone oxidoreductase (MNXR35686_i), EC 1.3.5.1
   succinate(2-) + Ubiquinone ⇌ Ubiquinol + fumarate(2-)  (intracellular)
   Genes: Thena_0190 or Thena_0192 or Thena_0193
   KEGG R02164

2. Glutaconyl-1-CoA carboxy-lyase (MNXR8533_i), EC 1.3.8.6, 4.1.1.70
   H(+) + trans-glutaconyl-CoA ⇌ CO(2) + crotonoyl-CoA(4-)  (intracellular)
   KEGG R03028

3. pyruvate:ferredoxin 2-oxidoreductase (CoA-acetylating) (MNXR56605_i), EC 1.2.7.-, 1.2.7.1
   H(+) + CO(2) + reduced ferredoxin + acetyl-CoA(4-) ⇌ CoA + oxidized ferredoxin + pyruvate  (intracellular)
   Genes: Thena_0492 or Thena_0493 or Thena_0494 or Thena_0495 or Thena_1146 or MetaCyc_GH4R_360_MONOMER or MetaCyc_GH4R_509_MONOMER or MetaCyc_GH4R_508_MONOMER or MetaCyc_GH4R_510_MONOMER or MetaCyc_GH4R_511_MONOMER
   KEGG R01196

4. pyruvate:pyruvate acetaldehydetransferase (decarboxylating) (MNXR392_i), EC 2.2.1.6, 4.1.3.18
   H(+) + 2 pyruvate ⇌ CO(2) + 2-acetyllactate  (intracellular)
   Genes: Thena_0565 or Thena_0566 or MetaCyc_GH4R_583_MONOMER or MetaCyc_GH4R_582_MONOMER
   KEGG R00006, R00226

5. Acetyl-CoA:formate C-acetyltransferase (MNXR4175_i), EC 1.97.1.4, 2.3.1.54
   CoA + pyruvate ⇌ acetyl-CoA(4-) + formate  (intracellular)
   Genes: Thena_0492 or Thena_0493 or Thena_0494 or Thena_0495 or Thena_1146
   KEGG R00212

6. Butanoyl-CoA:acetate CoA-transferase (MNXR980_i), EC 2.8.3.8
   acetyl-CoA(4-) + butyrate ⇌ butanoyl-CoA + acetate  (intracellular)
   KEGG R01179

7. butanal:NADP+ oxidoreductase (CoA-acylating) (MNXR6304_i), EC 1.2.1.10, 1.2.1.57
   H(+) + butanoyl-CoA + NADPH ⇌ butanal + CoA + NADP(+)  (intracellular)
   KEGG R01173

8. R03544 (MNXR15352_i), EC 1.1.1.-
   H(+) + NADH(2-) + butanal ⇌ butan-1-ol + NAD(+)  (intracellular)
   Genes: Thena_0457
   KEGG R03544

9. R03545 (MNXR5472_i), EC 1.1.1.-
   H(+) + butanal + NADPH ⇌ butan-1-ol + NADP(+)  (intracellular)
   Genes: Thena_0457
   KEGG R03545

10. R03937 (MNXR59568_i), EC 4.2.1.-
   4 H(+) + H2O + trans-glutaconyl-CoA ⇌ 3 H(+) + 2-Hydroxyglutaryl-CoA  (intracellular)
   Genes: MetaCyc_GH4R_1620_MONOMER
   KEGG R03937